Cell Envelope Biosynthesis in an organism or community that the file does not name
Subsystem of SRR9206100.asm1 (Gibbons-Lab/2021_microbiome_course_data), a genome-scale metabolic model of an organism or community that the file does not name. It holds 45 reactions and 28 genes.
The model file names no subsystems; reactions are grouped by the subsystem or pathway that their identifiers have in BiGG, VMH, KEGG or MetaCyc, so a group may be only a fragment of its pathway.

- (R)-3-Hydroxyoctanoyl-[acyl-carrier protein] → H2O + Trans-Oct-2-enoyl-[acyl-carrier protein] in the cytosol. 3-hydroxyacyl-[acyl-carrier-protein] dehydratase (n-C8:0) (EC 2.3.1.-, 2.3.1.85, 2.3.1.86, 4.2.1.58, 4.2.1.59, 4.2.1.61), encoded by k141_133_10. KEGG R04537; MetaNetX MNXR94888.
- H+ + NADH + Trans-Oct-2-enoyl-[acyl-carrier protein] → NAD+ + Octanoyl-ACP (n-C8:0ACP) in the cytosol. Enoyl-[acyl-carrier-protein] reductase (NADH) (n-C8:0) (EC 2.3.1.-), encoded by k141_139_53. MetaNetX MNXR97867.
- H2O + Octanoyl-ACP (n-C8:0ACP) → Acyl carrier protein + H+ + Octanoate (n-C8:0) in the cytosol. Fatty-acyl-ACP hydrolase (EC 3.1.2.21), no gene assigned. MetaNetX MNXR99125.
- Acyl carrier protein + ATP + Tetradecenoate (n-C14:1) → AMP + Diphosphate + Cis-tetradec-7-enoyl-[acyl-carrier protein] (n-C14:1) in the cytosol. Acyl-[acyl-carrier-protein] synthetase  (n-C14:1) (EC 6.2.1.20), encoded by k141_139_17 or k141_143_18. MetaNetX MNXR95141.
- Acyl carrier protein + ATP + Hexadecenoate (n-C16:1) → AMP + Cis-hexadec-9-enoyl-[acyl-carrier protein] (n-C16:1) + Diphosphate in the cytosol. Acyl-[acyl-carrier-protein] synthetase  (n-C16:1), encoded by k141_139_17 or k141_143_18. MetaNetX MNXR95143.
- Acyl carrier protein + ATP + Dodecanoate (n-C12:0) → AMP + Dodecanoyl-ACP (n-C12:0ACP) + Diphosphate in the cytosol. Acyl-[acyl-carrier-protein] synthetase  (n-C12:0) (EC 6.2.1.), encoded by k141_139_17 or k141_143_18. MetaNetX MNXR95146.
- Acyl carrier protein + ATP + Octanoate (n-C8:0) → AMP + Octanoyl-ACP (n-C8:0ACP) + Diphosphate in the cytosol. Acyl-[acyl-carrier-protein] synthetase  (n-C8:0) (EC 6.2.1.), encoded by k141_139_17 or k141_143_18. MetaNetX MNXR95148.
- 2 D-Alanine + ATP ⇌ ADP + D-Alanyl-D-alanine + H+ + Phosphate in the cytosol. D-alanine-D-alanine ligase (reversible) (EC 6.3.2.4), encoded by k141_31_89 or k141_70_30. Rhea 11224, 11225; KEGG R01150; MetaNetX MNXR95678.
- D-Alanyl-D-alanine + ATP + UDP-N-acetylmuramoyl-L-alanyl-D-gamma-glutamyl-meso-2,6-diaminopimelate → ADP + H+ + Phosphate + UDP-N-acetylmuramoyl-L-alanyl-D-glutamyl-meso-2,6-diaminopimeloyl-D-alanyl-D-alanine in the cytosol. UDP-N-acetylmuramoyl-L-alanyl-D-glutamyl-meso-2,6-diaminopimeloyl-D-alanyl-D-alanine synthetase (EC 6.3.2.10), encoded by k141_42_165. MetaNetX MNXR105094.
- Undecaprenyl phosphate + UDP-N-acetylmuramoyl-L-alanyl-D-glutamyl-meso-2,6-diaminopimeloyl-D-alanyl-D-alanine → Undecaprenyl-diphospho-N-acetylmuramoyl-L-alanyl-D-glutamyl-meso-2,6-diaminopimeloyl-D-alanyl-D-alanine + UMP in the cytosol. Phospho-N-acetylmuramoyl-pentapeptide-transferase (meso-2,6-diaminopimelate) (EC 2.7.8.13), encoded by k141_118_46. MetaNetX MNXR102373.
- UDP-N-acetyl-D-glucosamine + Undecaprenyl-diphospho-N-acetylmuramoyl-L-alanyl-D-glutamyl-meso-2,6-diaminopimeloyl-D-alanyl-D-alanine → H+ + Undecaprenyl-diphospho-N-acetylmuramoyl-(N-acetylglucosamine)-L-ala-D-glu-meso-2,6-diaminopimeloyl-D-ala-D-ala + UDP in the cytosol. UDP-N-acetylglucosamine-N-acetylmuramyl-(pentapeptide)pyrophosphoryl-undecaprenol N-acetylglucosamine transferase (EC 2.4.1.227), encoded by k141_121_38. Rhea 31227, 31228; KEGG R05032, R06174; MetaNetX MNXR139325.
- ATP [cytosol] + CoA [cytosol] + Decanoate (n-C10:0) [periplasm] + H+ [periplasm] → AMP [cytosol] + Decanoyl-CoA (n-C10:0CoA) [cytosol] + H+ [cytosol] + Diphosphate [cytosol]. Fatty-acid-CoA ligase (decanoate transport via vectoral Co-A coupling), encoded by k141_132_45 or k141_143_18 or k141_17_20 or k141_59_33. MetaNetX MNXR99142.
- Decanoyl-CoA (n-C10:0CoA) + H2O → CoA + Decanoate (n-C10:0) + H+ in the cytosol. Fatty-acid-CoA thioesterase (decanoate) (EC 3.1.2.2), no gene assigned. MetaNetX MNXR99127.
- ATP [cytosol] + CoA [cytosol] + Dodecanoate (n-C12:0) [periplasm] + H+ [periplasm] → AMP [cytosol] + Dodecanoyl-CoA (n-C12:0CoA) [cytosol] + H+ [cytosol] + Diphosphate [cytosol]. Fatty-acid-CoA ligase (dodecanoate transport via vectoral Co-A coupling), encoded by k141_132_45 or k141_143_18 or k141_17_20 or k141_59_33. MetaNetX MNXR99144.
- Dodecanoyl-CoA (n-C12:0CoA) + H2O → CoA + Dodecanoate (n-C12:0) + H+ in the cytosol. Fatty-acid-CoA thioesterase (dodecanoate) (EC 3.1.2.2), no gene assigned. MetaNetX MNXR99128.
- ATP [cytosol] + CoA [cytosol] + H+ [periplasm] + Tetradecanoate (n-C14:0) [periplasm] → AMP [cytosol] + H+ [cytosol] + Diphosphate [cytosol] + Tetradecanoyl-CoA (n-C14:0CoA) [cytosol]. Fatty-acid-CoA ligase (tetradecanoate transport via vectoral Co-A coupling), encoded by k141_132_45 or k141_143_18 or k141_17_20 or k141_59_33. MetaNetX MNXR99147.
- H2O + Tetradecanoyl-CoA (n-C14:0CoA) → CoA + H+ + Tetradecanoate (n-C14:0) in the cytosol. Fatty-acid-CoA thioesterase (tetradecanoate) (EC 3.1.2.2), no gene assigned. MetaNetX MNXR99129.
- ATP [cytosol] + CoA [cytosol] + H+ [periplasm] + Tetradecenoate (n-C14:1) [periplasm] → AMP [cytosol] + H+ [cytosol] + Diphosphate [cytosol] + Tetradecenoyl-CoA (n-C14:1CoA) [cytosol]. Fatty-acid-CoA ligase (tetradecenoate transport via vectoral Co-A coupling), encoded by k141_132_45 or k141_143_18 or k141_17_20 or k141_59_33. MetaNetX MNXR99149.
- H2O + Tetradecenoyl-CoA (n-C14:1CoA) → CoA + H+ + Tetradecenoate (n-C14:1) in the cytosol. Fatty-acid-CoA thioesterase (tetradecenoate), no gene assigned. MetaNetX MNXR99130.
- ATP [cytosol] + CoA [cytosol] + H+ [periplasm] + Hexadecanoate (n-C16:0) [periplasm] → AMP [cytosol] + H+ [cytosol] + Palmitoyl-CoA (n-C16:0CoA) [cytosol] + Diphosphate [cytosol]. Fatty-acid-CoA ligase (hexadecanoate transport via vectoral Co-A coupling), encoded by k141_132_45 or k141_143_18 or k141_17_20 or k141_59_33. Rhea 51716, 51717; MetaNetX MNXR99155.
- H2O + Palmitoyl-CoA (n-C16:0CoA) → CoA + H+ + Hexadecanoate (n-C16:0) in the cytosol. Fatty-acid-CoA thioesterase (hexadecanoate) (EC 3.1.2.2, 3.1.2.22), no gene assigned. Rhea 16645, 16646; KEGG R01274; MetaNetX MNXR99131.
- ATP [cytosol] + CoA [cytosol] + H+ [periplasm] + Hexadecenoate (n-C16:1) [periplasm] → AMP [cytosol] + H+ [cytosol] + Hexadecenoyl-CoA (n-C16:1CoA) [cytosol] + Diphosphate [cytosol]. Fatty-acid-CoA ligase (hexadecenoate transport via vectoral Co-A coupling), encoded by k141_132_45 or k141_143_18 or k141_17_20 or k141_59_33. MetaNetX MNXR99158.
- H2O + Hexadecenoyl-CoA (n-C16:1CoA) → CoA + H+ + Hexadecenoate (n-C16:1) in the cytosol. Fatty-acid-CoA thioesterase (hexadecenoate), no gene assigned. MetaNetX MNXR99132.
- ATP [cytosol] + CoA [cytosol] + H+ [periplasm] + Octadecanoate (n-C18:0) [periplasm] → AMP [cytosol] + H+ [cytosol] + Diphosphate [cytosol] + Stearoyl-CoA (n-C18:0CoA) [cytosol]. Fatty-acid-CoA ligase (octadecanoate transport via vectoral Co-A coupling), encoded by k141_132_45 or k141_143_18 or k141_17_20 or k141_59_33. Rhea 51720, 51721; MetaNetX MNXR99167.
- H2O + Stearoyl-CoA (n-C18:0CoA) → CoA + H+ + Octadecanoate (n-C18:0) in the cytosol. Fatty-acid-CoA thioesterase (octadecanoate) (EC 3.1.2.2), no gene assigned. Rhea 30139, 30140; KEGG R08174; MetaNetX MNXR99133.
- ATP [cytosol] + CoA [cytosol] + H+ [periplasm] + Octadecenoate (n-C18:1) [periplasm] → AMP [cytosol] + H+ [cytosol] + Octadecenoyl-CoA (n-C18:1CoA) [cytosol] + Diphosphate [cytosol]. Fatty-acid-CoA ligase (octadecenoate transport via vectoral Co-A coupling), encoded by k141_132_45 or k141_143_18 or k141_17_20 or k141_59_33. MetaNetX MNXR99173.
- H2O + Octadecenoyl-CoA (n-C18:1CoA) → CoA + H+ + Octadecenoate (n-C18:1) in the cytosol. Fatty-acid-CoA thioesterase (octadecenoate), no gene assigned. MetaNetX MNXR99134.
- ATP [cytosol] + CoA [cytosol] + H+ [periplasm] + Hexanoate (n-C6:0) [periplasm] → AMP [cytosol] + H+ [cytosol] + Hexanoyl-CoA (n-C6:0CoA) [cytosol] + Diphosphate [cytosol]. Fatty-acid-CoA ligase (hexanoate transport via vectoral Co-A coupling), encoded by k141_132_45 or k141_143_18 or k141_17_20 or k141_59_33. MetaNetX MNXR99204.
- ATP [cytosol] + CoA [cytosol] + H+ [periplasm] + Octanoate (n-C8:0) [periplasm] → AMP [cytosol] + H+ [cytosol] + Octanoyl-CoA (n-C8:0CoA) [cytosol] + Diphosphate [cytosol]. Fatty-acid-CoA ligase (octanoate transport via vectoral Co-A coupling), encoded by k141_132_45 or k141_143_18 or k141_17_20 or k141_59_33. Rhea 51824, 51825; MetaNetX MNXR99206.
- H2O + Octanoyl-CoA (n-C8:0CoA) → CoA + H+ + Octanoate (n-C8:0) in the cytosol. Fatty-acid-CoA thioesterase (octanoate), no gene assigned. Rhea 30143, 30144; MetaNetX MNXR99140.
- Acetyl-CoA + D-Glucosamine 1-phosphate → N-Acetyl-D-glucosamine 1-phosphate + CoA + H+ in the cytosol. Glucosamine-1-phosphate N-acetyltransferase (EC 2.3.1.157, 2.3.1.4), encoded by k141_137_7. MetaNetX MNXR99841.
- N-Acetyl-D-glucosamine 1-phosphate + H+ + UTP → Diphosphate + UDP-N-acetyl-D-glucosamine in the cytosol. UDP-N-acetylglucosamine diphosphorylase (EC 2.7.7.23), encoded by k141_137_7. MetaNetX MNXR105033.
- Phosphoenolpyruvate + UDP-N-acetyl-D-glucosamine → Phosphate + UDP-N-acetyl-3-O-(1-carboxyvinyl)-D-glucosamine in the cytosol. UDP-N-acetylglucosamine 1-carboxyvinyltransferase (EC 2.5.1.7), encoded by k141_20_3. Rhea 18681, 18682; KEGG R00660; MetaNetX MNXR105032.
- H+ + NADPH + UDP-N-acetyl-3-O-(1-carboxyvinyl)-D-glucosamine → NADP+ + UDP-N-acetylmuramate in the cytosol. UDP-N-acetylenolpyruvoylglucosamine reductase (EC 1.3.1.98), encoded by k141_19_30. Rhea 12248, 12249; KEGG R03192; MetaNetX MNXR141027.
- L-Alanine + ATP + UDP-N-acetylmuramate → ADP + H+ + Phosphate + UDP-N-acetylmuramoyl-L-alanine in the cytosol. UDP-N-acetylmuramoyl-L-alanine synthetase (EC 6.3.2.8), encoded by k141_121_39. Rhea 23372, 23373; KEGG R03193; MetaNetX MNXR141024.
- ATP + D-Glutamate + UDP-N-acetylmuramoyl-L-alanine → ADP + H+ + Phosphate + UDP-N-acetylmuramoyl-L-alanyl-D-glutamate in the cytosol. UDP-N-acetylmuramoyl-L-alanyl-D-glutamate synthetase (EC 6.3.2.9), encoded by k141_118_48. Rhea 16429, 16430; KEGG R02783; MetaNetX MNXR105038.
- Meso-2,6-Diaminoheptanedioate + ATP + UDP-N-acetylmuramoyl-L-alanyl-D-glutamate → ADP + H+ + Phosphate + UDP-N-acetylmuramoyl-L-alanyl-D-gamma-glutamyl-meso-2,6-diaminopimelate in the cytosol. UDP-N-acetylmuramoyl-L-alanyl-D-glutamyl-meso-2,6-diaminopimelate synthetase (EC 6.3.2.13), encoded by k141_118_45. MetaNetX MNXR105013.
- D-Glucose 1-phosphate + H+ + UTP → Diphosphate + UDPglucose in the cytosol. UTP-glucose-1-phosphate uridylyltransferase (irreversible) (EC 2.7.7.64, 2.7.7.9), encoded by k141_84_1. Rhea 19889, 19890; KEGG R00289; MetaNetX MNXR143121.
- D-Fructose 6-phosphate + L-Glutamine → D-Glucosamine 6-phosphate + L-Glutamate in the cytosol. Glutamine-fructose-6-phosphate transaminase (EC 2.6.1.16), encoded by k141_59_89. MetaNetX MNXR100107.
- D-Glucosamine 1-phosphate ⇌ D-Glucosamine 6-phosphate in the cytosol. Phosphoglucosamine mutase (EC 5.4.2.10), encoded by k141_59_85 or k141_66_19. Rhea 23424, 23425; KEGG R02060; MetaNetX MNXR102526.
- D-Glutamate ⇌ L-Glutamate in the cytosol. Glutamate racemase (EC 5.1.1.3), encoded by k141_64_1. Rhea 12813, 12814; KEGG R00260; MetaNetX MNXR100288.
- GDP + H+ + D-Mannose 1-phosphate → GDP-D-mannose + Phosphate in the cytosol. Mannose-1-phosphate guanylyltransferase (GDP) (EC 2.7.7.22), encoded by k141_42_163 or k141_84_1. Rhea 12905, 12906; KEGG R00883; MetaNetX MNXR101376.
- H2O + 1D-myo-Inositol 1-phosphate → Myo-Inositol + Phosphate in the cytosol. Myo-inositol 1-phosphatase (EC 3.1.3.25), encoded by k141_59_88 or k141_82_6. Rhea 27670, 27671; KEGG R01185; MetaNetX MNXR101570.
- H2O + Undecaprenyl diphosphate → H+ + Phosphate + Undecaprenyl phosphate in the cytosol. Undecaprenyl-diphosphatase, encoded by k141_16_12 or k141_16_95. Rhea 17069, 17070; MetaNetX MNXR105042.
- H2O + Undecaprenyl diphosphate → H+ + Phosphate + Undecaprenyl phosphate in the extracellular space. Undecaprenyl-diphosphatase (periplasm), encoded by k141_16_95. Rhea 17069, 17070; MetaNetX MNXR105042.